One subsystem of Model Exported from COBRA Toolbox (emilpaulitz/PCM), a genome-scale metabolic model of an organism or community that the file does not name: 10 reactions and 5 genes.

1. L-tyrosine:2-oxoglutarate aminotransferase, EC 2.6.1.1, 2.6.1.9
   alpha-Ketoglutarate, 2-Oxoglutarate + H+, proton + L-Tyrosine + 0.00417876 prot_P0DI07 => Glutamate + 3-(4-Hydroxyphenyl)pyruvate  (chloroplast)
   Genes: At1g71920

2. L-tyrosine:2-oxoglutarate aminotransferase (reversible), EC 2.6.1.1, 2.6.1.9
   Glutamate + 3-(4-Hydroxyphenyl)pyruvate + 0.0225682 prot_P0DI07 => alpha-Ketoglutarate, 2-Oxoglutarate + H+, proton + L-Tyrosine  (chloroplast)
   Genes: At1g71920

3. L-tyrosine:2-oxoglutarate aminotransferase, EC 2.6.1.1, 2.6.1.9
   alpha-Ketoglutarate, 2-Oxoglutarate + H+, proton + L-Tyrosine + 0.00456989 prot_Q9SIE1 => Glutamate + 3-(4-Hydroxyphenyl)pyruvate  (chloroplast)
   Genes: At2g22250

4. L-tyrosine:2-oxoglutarate aminotransferase (reversible), EC 2.6.1.1, 2.6.1.9
   Glutamate + 3-(4-Hydroxyphenyl)pyruvate + 0.0246806 prot_Q9SIE1 => alpha-Ketoglutarate, 2-Oxoglutarate + H+, proton + L-Tyrosine  (chloroplast)
   Genes: At2g22250

5. L-tyrosine:2-oxoglutarate aminotransferase, EC 2.6.1.1, 2.6.1.9
   alpha-Ketoglutarate, 2-Oxoglutarate + H+, proton + L-Tyrosine + 0.00446514 prot_P46248 => Glutamate + 3-(4-Hydroxyphenyl)pyruvate  (chloroplast)
   Genes: At4g31990

6. L-tyrosine:2-oxoglutarate aminotransferase (reversible), EC 2.6.1.1, 2.6.1.9
   Glutamate + 3-(4-Hydroxyphenyl)pyruvate + 0.0241149 prot_P46248 => alpha-Ketoglutarate, 2-Oxoglutarate + H+, proton + L-Tyrosine  (chloroplast)
   Genes: At4g31990

7. L-tyrosine:2-oxoglutarate aminotransferase, EC 2.6.1.1, 2.6.1.9
   alpha-Ketoglutarate, 2-Oxoglutarate + H+, proton + L-Tyrosine + 0.00417876 prot_B9DHD3 => Glutamate + 3-(4-Hydroxyphenyl)pyruvate  (chloroplast)
   Genes: At5g10330

8. L-tyrosine:2-oxoglutarate aminotransferase (reversible), EC 2.6.1.1, 2.6.1.9
   Glutamate + 3-(4-Hydroxyphenyl)pyruvate + 0.0225682 prot_B9DHD3 => alpha-Ketoglutarate, 2-Oxoglutarate + H+, proton + L-Tyrosine  (chloroplast)
   Genes: At5g10330

9. L-tyrosine:2-oxoglutarate aminotransferase, EC 2.6.1.1, 2.6.1.9
   alpha-Ketoglutarate, 2-Oxoglutarate + H+, proton + L-Tyrosine + 0.00438656 prot_P46644 => Glutamate + 3-(4-Hydroxyphenyl)pyruvate  (chloroplast)
   Genes: At5g11520

10. L-tyrosine:2-oxoglutarate aminotransferase (reversible), EC 2.6.1.1, 2.6.1.9
   Glutamate + 3-(4-Hydroxyphenyl)pyruvate + 0.0236905 prot_P46644 => alpha-Ketoglutarate, 2-Oxoglutarate + H+, proton + L-Tyrosine  (chloroplast)
   Genes: At5g11520

Genes: At1g71920, At2g22250, At4g31990, At5g10330, At5g11520

Subsystem: MetaCyc:3-(4-hydroxyphenyl)pyruvate biosynthesis